Glycolysis / Gluconeogenesis in Saccharomyces cerevisiae S288C
Subsystem of Results_151006_Anaerobic_0.25_iMM904_NADcorrected_1127_FTHFLm_Rintala_Anaerobic_g_m_n_c (tlawrence3/Tasmanian-Devil), a genome-scale metabolic model of Saccharomyces cerevisiae S288C. It holds 13 reactions and 24 genes.
The model file names no subsystems; reactions are grouped by the subsystem or pathway that their identifiers have in BiGG, VMH, KEGG or MetaCyc, so a group may be only a fragment of its pathway.

- Acetaldehyde → Acetate in the mitochondrion. Aldehyde dehydrogenase  acetylaldehyde  NAD   mitochondrial (EC 1.2.1.3, 1.2.1.5), encoded by ALD4.
- D Glycerate 2 phosphate ⇌ Phosphoenolpyruvate in the cytosol. Enolase (EC 4.2.1.11), encoded by ERR2 or ENO1 or ENO2 or ERR1 or ERR3.
- Phosphoenolpyruvate → Pyruvate in the cytosol. Pyruvate kinase (EC 2.7.1.40), encoded by CDC19 or PYK2.
- beta D glucose 6 phosphate ⇌ D Fructose 6 phosphate in the cytosol. Glucose 6 phosphate isomerase (EC 5.3.1.9), encoded by PGI1.
- D Fructose 6 phosphate → D Fructose 1 6 bisphosphate in the cytosol. Phosphofructokinase (EC 2.7.1.11), encoded by PFK1 and PFK2.
- D Fructose 1 6 bisphosphate ⇌ Dihydroxyacetone_phosphate + Glyceraldehyde 3 phosphate in the cytosol. Fructose-bisphosphate aldolase (EC 4.1.2.13), encoded by FBA1.
- Dihydroxyacetone_phosphate ⇌ Glyceraldehyde 3 phosphate in the cytosol. Triose-phosphate isomerase (EC 5.3.1.1), encoded by TPI1.
- Glyceraldehyde 3 phosphate ⇌ 3 Phospho D glyceroyl phosphate in the cytosol. Glyceraldehyde-3-phosphate dehydrogenase (EC 1.2.1.12, 1.2.1.59), encoded by TDH1 or TDH2 or TDH3.
- 3 Phospho D glycerate ⇌ 3 Phospho D glyceroyl phosphate in the cytosol. Phosphoglycerate kinase (EC 2.7.2.3), encoded by PGK1.
- D Glucose 6 phosphate ⇌ D Fructose 6 phosphate in the cytosol. Glucose-6-phosphate isomerase (EC 5.3.1.9), encoded by PGI1.
- D_Glucose → D Glucose 6 phosphate in the cytosol. Hexokinase (D-glucose:ATP) (EC 2.7.1.1, 2.7.1.2), encoded by HXK1 or HXK2 or GLK1.
- L_Malate ⇌ Oxaloacetate in the peroxisome. Malate dehydrogenase  peroxisomal (EC 1.1.1.299, 1.1.1.37), encoded by MDH3.
- D Glycerate 2 phosphate ⇌ 3 Phospho D glycerate in the cytosol. Phosphoglycerate mutase (EC 5.4.2.1, 5.4.2.11, 5.4.2.12), encoded by GPM1 or GPM2 or GPM3.

Genes: ALD4, ERR2, ENO1, ENO2, ERR1, ERR3, FBA1, PGI1, TDH1, TDH2, TDH3, HXK1, HXK2, GLK1, MDH3, PFK1, PFK2, PGK1, GPM1, GPM2, GPM3, CDC19, PYK2, TPI1